One subsystem of output_orthofinder_from_IAI1 (PaulineGHG/aucomana), a genome-scale metabolic model of an organism or community that the file does not name: 4 reactions and 4 genes.

- D-glucopyranose + ATP => D-glucopyranose 6-phosphate + ADP + H+ in the cytosol. glucokinase, encoded by LF82_0842.
- D-glucopyranose 6-phosphate <=> β-D-fructofuranose 6-phosphate in the cytosol. glucosephosphate isomerase, encoded by LF82_1629.
- α-D-glucosamine 6-phosphate + H2O <=> β-D-fructofuranose 6-phosphate + ammonium in the cytosol. glucosamine-6-phosphate deaminase, encoded by LF82_1440.
- UTP + H+ + N-acetyl-α-D-glucosamine 1-phosphate => UDP-N-acetyl-α-D-glucosamine + diphosphate in the cytosol. fused N-acetyl glucosamine-1-phosphate uridyltransferase; glucosamine-1-phosphate acetyl transferase, encoded by LF82_0845.

Genes: LF82_0842, LF82_1440, LF82_0845, LF82_1629

Subsystem: UDP-N-acetyl-D-galactosamine biosynthesis II